One subsystem of output (mishakula-group/BioEMMA_article), a genome-scale metabolic model of an organism or community that the file does not name: 6 reactions and 6 genes.

1. (R)-3-Hydroxytetradecanoly-[acyl-carrier-protein]:UDP-N-acetyl-glucosamine 3-O-(3-hydroxytetradecanoyl)transferase, EC 2.3.1.129
   UDP-N-acetylglucosamine + HMA → UDP-3-O-(beta-hydroxymyristoyl)-N-acetylglucosamine + ACP  (cytosol)
   Genes: GJPNBCKF_01676

2. UDP-3-O-[(3R)-3-hydroxymyristoyl]-N-acetylglucosamine amidohydrolase, EC 3.5.1.108
   H2O + UDP-3-O-(beta-hydroxymyristoyl)-N-acetylglucosamine ⇌ Acetate + UDP-3-O-(beta-hydroxymyristoyl)-D-glucosamine  (cytosol)
   Genes: GJPNBCKF_01593

3. (3R)-3-hydroxymyristoyl-[acyl-carrier protein]:UDP-3-O-[(3R)-3-hydroxymyristoyl]-alpha-D-glucosamine N-acetyltransferase, EC 2.3.1.191
   UDP-3-O-(beta-hydroxymyristoyl)-D-glucosamine + HMA → H+ + UDP-2,3-bis(3-hydroxytetradecanoyl)glucosamine + ACP  (cytosol)
   Genes: GJPNBCKF_01674

4. UDP-2,3-bis[(3R)-3-hydroxymyristoyl]-alpha-D-glucosamine 2,3-bis[(3R)-3-hydroxymyristoyl]-beta-D-glucosaminyl 1-phosphate phosphohydrolase, EC 3.6.1.54
   H2O + UDP-2,3-bis(3-hydroxytetradecanoyl)glucosamine → 2 H+ + UMP + Lipid X  (cytosol)
   Genes: GJPNBCKF_03838

5. UDP-2,3-bis(3-hydroxytetradecanoyl)glucosamine:2,3-bis-(3-hydroxytetradecanoyl)-alpha-D-glucosaminyl-1-phosphate 2,3-bis(3-hydroxytetradecanoyl)-glucosaminyltransferase, EC 2.4.1.182
   UDP-2,3-bis(3-hydroxytetradecanoyl)glucosamine + Lipid X ⇌ UDP + Lipid A disaccharide  (cytosol)
   Genes: GJPNBCKF_01677

6. ATP:2,3,2',3'-tetrakis(3-hydroxytetradecanoyl)-D-glucosaminyl-beta-D-1,6-glucosaminyl-alpha-phosphate 4-O'-phosphotransferase, EC 2.7.1.130
   ATP + Lipid A disaccharide → H+ + ADP + Lipid IV(A)  (cytosol)
   Genes: GJPNBCKF_00488

Genes: GJPNBCKF_03838, GJPNBCKF_01593, GJPNBCKF_01677, GJPNBCKF_00488, GJPNBCKF_01674, GJPNBCKF_01676

Subsystem: lipid IVA biosynthesis